One subsystem of AGORA2 Klebsiella pneumoniae subsp pneumoniae KPNIH6, a genome-scale metabolic model of Klebsiella pneumoniae subsp pneumoniae KPNIH6, version 2.01: 9 reactions and 17 genes.
Reactions are grouped by the subsystem they have in other AGORA2 strains.

1. 4 hydroxybenzoate carboxy lyase phenol forming
   4-hydroxybenzoate + H+ <=> CO2 + Phenol  (cytoplasm)
   Genes: KPNIH6_RS06850

2. Aryl dialkyl phosphate hydrolase
   Aryl dialkyl phosphate + H2O <=> Dialkyl phosphate + H+ + Phenol  (cytoplasm)
   Genes: KPNIH6_RS16690 or WP_002923203.1

3. 4-Nitrophenyl phosphate phosphohydrolase, EC 3.1.3.1, 3.1.3.2, 3.1.3.41
   4-nitrophenyl phosphate(2-) + H2O => H+ + phosphate + 4-Hydroxynitrobenzene, p-Nitrophenol  (cytoplasm)
   Genes: WP_002904861.1 or WP_002902516.1 or WP_002904854.1 or KPNIH6_RS22250 or WP_004232385.1 or WP_004151530.1 or WP_002895889.1

4. ATP:anthranilate N-adenylyltransferase
   anthranilate + ATP <=> N-Adenylylanthranilate + Diphosphate  (cytoplasm)
   Genes: KPNIH6_RS08715

5. 4-aminobenzoate,NADPH:oxygen oxidoreductase (1-hydroxylating, decarboxylating)
   4-Aminobenzoate + 2 H+ + NADPH + O2 => 4-Aminophenol + CO2 + H2O + NADP+  (cytoplasm)
   Genes: WP_002887467.1 or KPNIH6_RS20990

6. 4-aminobenzoate,NADH:oxygen oxidoreductase (1-hydroxylating, decarboxylating)
   4-Aminobenzoate + 2 H+ + NADH + O2 => 4-Aminophenol + CO2 + H2O + NAD+  (cytoplasm)
   Genes: WP_002887467.1 or KPNIH6_RS20990

7. Acylamide aminohydrolase, EC 3.5.1.4
   Benzamide + H2O => benzoate + Ammonium  (cytoplasm)
   Genes: KPNIH6_RS17545 or KPNIH6_RS06475

8. Digallate acylhydrolase
   Digallate + H2O <=> 2 Gallate + H+  (cytoplasm)
   Genes: WP_004151556.1

9. Dihydrophloroglucinol hydrolase
   Dihydrophloroglucinol + H2O <=> 3-Hydroxy-5-oxohexanoate + H+  (cytoplasm)
   Genes: KPNIH6_RS01980

Genes: KPNIH6_RS06850, WP_002904861.1, WP_002902516.1, WP_002904854.1, KPNIH6_RS22250, WP_004232385.1, WP_004151530.1, WP_002895889.1, KPNIH6_RS08715, WP_002887467.1, KPNIH6_RS20990, KPNIH6_RS16690, WP_002923203.1, KPNIH6_RS17545, KPNIH6_RS06475, WP_004151556.1, KPNIH6_RS01980

Subsystem: Aminobenzoate degradation